One subsystem of BU_carveme_hom (zimmmermann-kogadeeva-group/GEMsembler), a genome-scale metabolic model of an organism or community that the file does not name: 9 reactions and 10 genes.
The model file names no subsystems; reactions are grouped by the subsystem or pathway that their identifiers have in BiGG, VMH, KEGG or MetaCyc, so a group may be only a fragment of its pathway.

1. Glutaminase, EC 1.4.1.13, 1.4.7.1, 3.5.1.2, 3.5.1.38, 4.3.3.6, 6.3.4.2, 6.3.5.2, 6.3.5.4, 6.3.5.5
   L-Glutamine + H2O → L-Glutamate + Ammonium  (periplasm)
   Genes: WP_005827512.1

2. UDP N acetylglucosamine diphosphorylase, EC 2.7.7.23
   N-Acetyl-D-glucosamine 1-phosphate + H+ + UTP ⇌ Diphosphate + UDP-N-acetyl-D-galactosamine  (cytosol)

3. Glutamine synthetase, EC 6.3.1.2
   ATP + L-Glutamate + Ammonium → ADP + L-Glutamine + H+ + Phosphate  (cytosol)
   Genes: WP_005831568.1

4. Glutaminase, EC 1.4.1.13, 1.4.7.1, 3.5.1.2, 3.5.1.38, 4.3.3.6, 6.3.4.2, 6.3.5.2, 6.3.5.4, 6.3.5.5
   L-Glutamine + H2O → L-Glutamate + Ammonium  (cytosol)
   Genes: WP_005823593.1 or WP_005824166.1 or WP_005831199.1

5. Glutamate Decarboxylase, EC 4.1.1.15
   L-Glutamate + H+ → 4-Aminobutanoate + CO2  (cytosol)
   Genes: WP_005831197.1

6. Glutamate dehydrogenase  NAD, EC 1.4.1.2, 1.4.1.3, 1.4.1.4
   L-Glutamate + H2O + NAD+ ⇌ 2-Oxoglutarate + H+ + NADH + Ammonium  (cytosol)
   Genes: WP_005826963.1

7. Glutamate dehydrogenase (NADP), EC 1.4.1.13, 1.4.1.3, 1.4.1.4
   L-Glutamate + H2O + NADP+ ⇌ 2-Oxoglutarate + H+ + NADPH + Ammonium  (cytosol)
   Genes: WP_005826963.1

8. Glutamate synthase  NADH2, EC 1.4.1.14
   2-Oxoglutarate + L-Glutamine + H+ + NADH → 2 L-Glutamate + NAD+  (cytosol)
   Genes: WP_005827615.1 or WP_034526055.1

9. Glutamate synthase (NADPH), EC 1.4.1.13
   2-Oxoglutarate + L-Glutamine + H+ + NADPH → 2 L-Glutamate + NADP+  (cytosol)
   Genes: WP_005827615.1 or WP_034526055.1 or (WP_005827613.1 and WP_005827615.1)

Genes: WP_005831568.1, WP_005831197.1, WP_005826963.1, WP_005823593.1, WP_005824166.1, WP_005831199.1, WP_005827512.1, WP_005827615.1, WP_034526055.1, WP_005827613.1

Subsystem: Glutamate metabolism